Pseudomonas_syringae_pv__syringae_B728a_SEED_model (roschlec/phdproject): Benzoate degradation
Organism: Pseudomonas syringae
6 reactions and 10 genes.
The model file names no subsystems; reactions are grouped by the subsystem or pathway that their identifiers have in BiGG, VMH, KEGG or MetaCyc, so a group may be only a fragment of its pathway.

1. (S)-3-Hydroxybutanoyl-CoA:NADP+ oxidoreductase, EC 1.1.1.157
   NADP + (S)-3-Hydroxybutyryl-CoA <=> NADPH + H+ + Acetoacetyl-CoA  (cytosol_0)
   Genes: fig|205918.64.peg.2953 or fig|205918.64.peg.2953

2. Protocatechuate:oxygen 3,4-oxidoreductase (decyclizing), EC 1.13.11.3
   O2 + Protocatechuate => 2 H+ + 3-Carboxy-cis,cis-muconate  (cytosol_0)
   Genes: fig|205918.64.peg.2142 or fig|205918.64.peg.2141

3. 2-Carboxy-2,5-dihydro-5-oxofuran-2-acetate lyase (decyclizing), EC 5.5.1.2
   4-Carboxymuconolactone <=> H+ + 3-Carboxy-cis,cis-muconate  (cytosol_0)
   Genes: fig|205918.64.peg.2144

4. rxn03871, EC 3.1.2.-
   H2O + 2-Oxocyclohexane-1-carbonyl-CoA <=> 2 H+ + Pimeloyl-CoA  (cytosol_0)
   Genes: fig|205918.64.peg.1385

5. 4-Carboxymuconolactone carboxy-lyase, EC 4.1.1.44
   H+ + 4-Carboxymuconolactone => CO2 + 3-oxoadipate-enol-lactone  (cytosol_0)
   Genes: fig|205918.64.peg.4251 or fig|205918.64.peg.2145

6. 4-Carboxymethylbut-3-en-4-olide enol-lactonohydrolase, EC 3.1.1.24
   H2O + 3-oxoadipate-enol-lactone => H+ + 3-Oxoadipate  (cytosol_0)
   Genes: fig|205918.64.peg.3045 or fig|205918.64.peg.2439 or fig|205918.64.peg.31